A KEGG organism pathway
Organism: Nitratiruptor sp. SB155-2 (Prokaryotes > Bacteria > Campylobacterota > Nitratiruptor)
Derived from the reference map by orthology, which does not show that the pathway is active here.

[Reaction sequence 1]
Step 1: ADP => dADP. dADP + Thioredoxin disulfide + H2O <=> Thioredoxin + ADP (R02017, EC 1.17.4.1). Catalysed by ribonucleoside-diphosphate reductase alpha chain: nrdA (NIS_0053); ribonucleoside-diphosphate reductase beta chain: NIS_0047.
Step 2: dADP <=> dATP. ATP + dADP <=> ADP + dATP (R01137, EC 2.7.4.6). Catalysed by nucleoside-diphosphate kinase: ndk (NIS_0395).
Step 3: New starting compound: GDP => dGDP. dGDP + Thioredoxin disulfide + H2O <=> GDP + Thioredoxin (R02019, EC 1.17.4.1). Catalysed by ribonucleoside-diphosphate reductase alpha chain: nrdA; ribonucleoside-diphosphate reductase beta chain: NIS_0047.
Step 4: dGDP <=> dGTP. ATP + dGDP <=> ADP + dGTP (R01857, EC 2.7.4.6). Catalysed by nucleoside-diphosphate kinase: ndk.
Step 5: New starting compound: CDP => dCDP. dCDP + Thioredoxin disulfide + H2O <=> Thioredoxin + CDP (R02024, EC 1.17.4.1). Catalysed by ribonucleoside-diphosphate reductase alpha chain: nrdA; ribonucleoside-diphosphate reductase beta chain: NIS_0047.
Step 6: dCDP <=> dCTP. ATP + dCDP <=> ADP + dCTP (R02326, EC 2.7.4.6). Catalysed by nucleoside-diphosphate kinase: ndk.
Step 7: New starting compound: UDP <=> dUDP. dUDP + Thioredoxin disulfide + H2O <=> Thioredoxin + UDP (R02018, EC 1.17.4.1). Catalysed by ribonucleoside-diphosphate reductase alpha chain: nrdA; ribonucleoside-diphosphate reductase beta chain: NIS_0047.
Step 8: dUDP <=> dUTP. ATP + dUDP <=> ADP + dUTP (R02331, EC 2.7.4.6). Catalysed by nucleoside-diphosphate kinase: ndk.

[Reaction sequence 2]
Step 1: IMP => Xanthosine 5'-phosphate. IMP + NAD+ + H2O <=> Xanthosine 5'-phosphate + NADH + H+ (R01130, EC 1.1.1.205). Catalysed by IMP dehydrogenase: guaB (NIS_1280).
Step 2: Xanthosine 5'-phosphate => GMP. ATP + Xanthosine 5'-phosphate + Ammonia <=> AMP + Diphosphate + GMP (R01230, EC 6.3.5.2). Catalysed by GMP synthase (glutamine-hydrolysing): guaA (NIS_1339). Alternatively: ATP + Xanthosine 5'-phosphate + L-Glutamine + H2O <=> AMP + Diphosphate + GMP + L-Glutamate (R01231, EC 6.3.5.2). Catalysed by GMP synthase (glutamine-hydrolysing): guaA.
Step 3: GMP <=> GDP. ATP + GMP <=> ADP + GDP (R00332, EC 2.7.4.8). Catalysed by guanylate kinase: gmk (NIS_1497).
Step 4: GDP <=> GTP. ATP + GDP <=> ADP + GTP (R00330, EC 2.7.4.6). Catalysed by nucleoside-diphosphate kinase: ndk.

[Reaction sequence 3]
Step 1: UMP <=> UDP. ATP + UMP <=> ADP + UDP (R00158, EC 2.7.4.22). Catalysed by uridylate kinase: pyrH (NIS_0758).
Step 2: UDP <=> UTP. ATP + UDP <=> ADP + UTP (R00156, EC 2.7.4.6). Catalysed by nucleoside-diphosphate kinase: ndk.
Step 3: UTP => CTP. ATP + UTP + Ammonia <=> ADP + Orthophosphate + CTP (R00571, EC 6.3.4.2). Catalysed by CTP synthase: pyrG (NIS_0156). Alternatively: ATP + UTP + L-Glutamine + H2O <=> ADP + Orthophosphate + CTP + L-Glutamate (R00573, EC 6.3.4.2). Catalysed by CTP synthase: pyrG.
Step 4: CTP <=> CDP. ATP + CDP <=> ADP + CTP (R00570, EC 2.7.4.6). Catalysed by nucleoside-diphosphate kinase: ndk.

[Reaction sequence 4]
Step 1: IMP => N6-(1,2-Dicarboxyethyl)-AMP. GTP + IMP + L-Aspartate <=> GDP + Orthophosphate + N6-(1,2-Dicarboxyethyl)-AMP (R01135, EC 6.3.4.4). Catalysed by adenylosuccinate synthase: purA (NIS_1625).
Step 2: N6-(1,2-Dicarboxyethyl)-AMP => AMP. N6-(1,2-Dicarboxyethyl)-AMP <=> Fumarate + AMP (R01083, EC 4.3.2.2). Catalysed by adenylosuccinate lyase: NIS_0054.
Step 3: AMP <=> ADP. ATP + AMP <=> 2 ADP (R00127, EC 2.7.4.3). Catalysed by adenylate kinase: NIS_0769.
Step 4: ADP <=> ATP. ATP + NDP <=> ADP + Nucleoside triphosphate (R00331, EC 2.7.4.6). Catalysed by nucleoside-diphosphate kinase: ndk.

[Reaction sequence 5 (genes listed for only part of it)]
Step 1: UDP <=> dUDP. Reaction R02018 (nrdA, NIS_0047), as in step 7 of reaction sequence 1.
Step 2: dUDP <=> dUTP. Reaction R02331 (ndk), as in step 8 of reaction sequence 1.
Step 3: dUTP => dUMP. Reaction R02100. No gene is listed for this step.
Step 4: dUMP => dTMP. 5,10-Methylenetetrahydrofolate + dUMP + NADPH + H+ <=> Tetrahydrofolate + dTMP + NADP+ (R06613, EC 2.1.1.148). Catalysed by thymidylate synthase (FAD): NIS_1855.
Step 5: dTMP => dTDP. ATP + dTMP <=> ADP + dTDP (R02094, EC 2.7.4.9). Catalysed by dTMP kinase: tmk (NIS_0819).
Step 6: dTDP <=> dTTP. ATP + dTDP <=> ADP + dTTP (R02093, EC 2.7.4.6). Catalysed by nucleoside-diphosphate kinase: ndk.

[Reaction sequence 6 (genes listed for only part of it)]
Step 1: AMP => IMP. Reaction R00181. No gene is listed for this step.
Step 2: IMP => Inosine. IMP + H2O <=> Inosine + Orthophosphate (R01126, EC 3.1.3.5). Catalysed by 5'/3'-nucleotidase: surE (NIS_1318).
Step 3: From the substrate of step 1: AMP => Adenosine. AMP + H2O <=> Adenosine + Orthophosphate (R00183, EC 3.1.3.5). Catalysed by 5'/3'-nucleotidase: surE.
Step 4: Adenosine => Inosine. Adenosine + H2O <=> Inosine + Ammonia (R01560, EC 3.5.4.4). Catalysed by purine-nucleoside/S-methyl-5'-thioadenosine phosphorylase / adenosine deaminase: NIS_0069.
Step 5: Inosine <=> Hypoxanthine. Inosine + Orthophosphate <=> Hypoxanthine + alpha-D-Ribose 1-phosphate (R01863, EC 2.4.2.1). Catalysed by purine-nucleoside/S-methyl-5'-thioadenosine phosphorylase / adenosine deaminase: NIS_0069.
Step 6: Hypoxanthine => Xanthine. Reaction R01768 or R01769. No gene is listed for this step.
Step 7: Xanthine => Urate. Reaction R02103 or R02107. No gene is listed for this step.

[Reaction sequence 7 (genes listed for only part of it)]
Step 1: GMP => Guanosine. GMP + H2O <=> Guanosine + Orthophosphate (R01227, EC 3.1.3.5). Catalysed by 5'/3'-nucleotidase: surE.
Step 2: Guanosine <=> Guanine. Guanosine + Orthophosphate <=> Guanine + alpha-D-Ribose 1-phosphate (R02147, EC 2.4.2.1). Catalysed by purine-nucleoside/S-methyl-5'-thioadenosine phosphorylase / adenosine deaminase: NIS_0069.
Step 3: Guanine => Xanthine. Reaction R01676. No gene is listed for this step.
Step 4: Xanthine => Urate. Reaction R02103 or R02107. No gene is listed for this step.

[Further reactions]
- Adenine <=> AMP. AMP + Diphosphate <=> Adenine + 5-Phospho-alpha-D-ribose 1-diphosphate (R00190, EC 2.4.2.7). Catalysed by adenine phosphoribosyltransferase: apt (NIS_0707).
- dGTP => Deoxyguanosine. dGTP + H2O <=> Deoxyguanosine + Triphosphate (R01856, EC 3.1.5.1). Catalysed by dGTPase: dgt (NIS_1853).
- dGMP => Deoxyguanosine. dGMP + H2O <=> Deoxyguanosine + Orthophosphate (R01968, EC 3.1.3.5). Catalysed by 5'/3'-nucleotidase: surE.
- Guanine => GMP. GMP + Diphosphate <=> Guanine + 5-Phospho-alpha-D-ribose 1-diphosphate (R01229, EC 2.4.2.22). Catalysed by xanthine phosphoribosyltransferase: NIS_0649.
- dGMP <=> dGDP. ATP + dGMP <=> ADP + dGDP (R02090, EC 2.7.4.8). Catalysed by guanylate kinase: gmk.
- Uracil => UMP. UMP + Diphosphate <=> Uracil + 5-Phospho-alpha-D-ribose 1-diphosphate (R00966, EC 2.4.2.9). Catalysed by uracil phosphoribosyltransferase: upp (NIS_1764).
- UMP => Uridine. UMP + H2O <=> Uridine + Orthophosphate (R00963, EC 3.1.3.5). Catalysed by 5'/3'-nucleotidase: surE.
- CMP => Cytidine. CMP + H2O <=> Cytidine + Orthophosphate (R00511, EC 3.1.3.5). Catalysed by 5'/3'-nucleotidase: surE.
- dUMP => dUDP. ATP + dUMP <=> ADP + dUDP (R02098, EC 2.7.4.9). Catalysed by dTMP kinase: tmk.
- dUMP => Deoxyuridine. dUMP + H2O <=> Deoxyuridine + Orthophosphate (R02102, EC 3.1.3.5). Catalysed by 5'/3'-nucleotidase: surE.
- dCMP => Deoxycytidine. dCMP + H2O <=> Deoxycytidine + Orthophosphate (R01664, EC 3.1.3.5). Catalysed by 5'/3'-nucleotidase: surE.
- dCTP => dUTP. dCTP + H2O <=> dUTP + Ammonia (R02325, EC 3.5.4.13). Catalysed by dCTP deaminase: dcd (NIS_1646).
- dTMP => Thymidine. dTMP + H2O <=> Thymidine + Orthophosphate (R01569, EC 3.1.3.5). Catalysed by 5'/3'-nucleotidase: surE.
- dTTP => dTMP. dTTP + H2O <=> dTMP + Diphosphate (R11323, EC 3.6.1.-). Catalysed by nucleoside triphosphate pyrophosphatase: NIS_1525.
- Adenosine <=> Adenine. Adenosine + Orthophosphate <=> Adenine + alpha-D-Ribose 1-phosphate (R01561, EC 2.4.2.1). Catalysed by purine-nucleoside/S-methyl-5'-thioadenosine phosphorylase / adenosine deaminase: NIS_0069.
- Xanthine => Xanthosine 5'-phosphate. Xanthosine 5'-phosphate + Diphosphate <=> Xanthine + 5-Phospho-alpha-D-ribose 1-diphosphate (R02142, EC 2.4.2.22). Catalysed by xanthine phosphoribosyltransferase: NIS_0649.
- Xanthosine 5'-phosphate => Xanthosine. Xanthosine 5'-phosphate + H2O <=> Xanthosine + Orthophosphate (R02719, EC 3.1.3.5). Catalysed by 5'/3'-nucleotidase: surE.
- ATP => dATP. dATP + Thioredoxin disulfide + H2O <=> ATP + Thioredoxin (R02014, EC 1.17.4.2). Catalysed by ribonucleoside-triphosphate reductase (thioredoxin): NIS_0814.
- ATP => dATP. ATP + Formate <=> dATP + CO2 + H2O (R11634, EC 1.1.98.6). Catalysed by ribonucleoside-triphosphate reductase (formate): nrdD (NIS_1771).
- GTP => dGTP. dGTP + Thioredoxin disulfide + H2O <=> GTP + Thioredoxin (R02020, EC 1.17.4.2). Catalysed by ribonucleoside-triphosphate reductase (thioredoxin): NIS_0814.
- GTP => dGTP. GTP + Formate <=> dGTP + CO2 + H2O (R11633, EC 1.1.98.6). Catalysed by ribonucleoside-triphosphate reductase (formate): nrdD.
- UTP => UMP. UTP + H2O <=> UMP + Diphosphate (R00662, EC 3.6.1.-). Catalysed by nucleoside triphosphate pyrophosphatase: NIS_1525.
- UTP => dUTP. dUTP + Thioredoxin disulfide + H2O <=> UTP + Thioredoxin (R02023, EC 1.17.4.2). Catalysed by ribonucleoside-triphosphate reductase (thioredoxin): NIS_0814.
- UTP => dUTP. UTP + Formate <=> dUTP + CO2 + H2O (R11635, EC 1.1.98.6). Catalysed by ribonucleoside-triphosphate reductase (formate): nrdD.
- CTP => CMP. CTP + H2O <=> CMP + Diphosphate (R00515, EC 3.6.1.-). Catalysed by nucleoside triphosphate pyrophosphatase: NIS_1525.
- CTP => dCTP. dCTP + Thioredoxin disulfide + H2O <=> CTP + Thioredoxin (R02022, EC 1.17.4.2). Catalysed by ribonucleoside-triphosphate reductase (thioredoxin): NIS_0814.
- CTP => dCTP. CTP + Formate <=> dCTP + CO2 + H2O (R11636, EC 1.1.98.6). Catalysed by ribonucleoside-triphosphate reductase (formate): nrdD.
- XTP => Xanthosine 5'-phosphate. XTP + H2O <=> Xanthosine 5'-phosphate + Diphosphate (R02720, EC 3.6.1.66). Catalysed by XTP/dITP diphosphohydrolase: NIS_1630.
- dIDP <=> dITP. ATP + dIDP <=> ADP + dITP (R03530, EC 2.7.4.6). Catalysed by nucleoside-diphosphate kinase: ndk.
- dITP => 2'-Deoxyinosine 5'-phosphate. dITP + H2O <=> 2'-Deoxyinosine 5'-phosphate + Diphosphate (R03531, EC 3.6.1.66). Catalysed by XTP/dITP diphosphohydrolase: NIS_1630.
- 2'-Deoxyinosine 5'-phosphate => Deoxyinosine. 2'-Deoxyinosine 5'-phosphate + H2O <=> Deoxyinosine + Orthophosphate (R12958, EC 3.1.3.5). Catalysed by 5'/3'-nucleotidase: surE.
- IDP <=> ITP. ATP + IDP <=> ADP + ITP (R00722, EC 2.7.4.6). Catalysed by nucleoside-diphosphate kinase: ndk.
- dAMP <=> dADP. ATP + dAMP <=> ADP + dADP (R01547, EC 2.7.4.3). Catalysed by adenylate kinase: NIS_0769.
- dAMP => Deoxyadenosine. dAMP + H2O <=> Deoxyadenosine + Orthophosphate (R02088, EC 3.1.3.5). Catalysed by 5'/3'-nucleotidase: surE.

This pathway is Nucleotide metabolism - Nitratiruptor sp. SB155-2.
KEGG pathway nis01232
Class: Pathway map

[Modules complete in this genome]
- Adenine ribonucleotide biosynthesis, IMP => ADP,ATP (M00049)
- Guanine ribonucleotide biosynthesis, IMP => GDP,GTP (M00050)
- Pyrimidine ribonucleotide biosynthesis, UMP => UDP/UTP,CDP/CTP (M00052)
- Deoxyribonucleotide biosynthesis, ADP/GDP/CDP/UDP => dATP/dGTP/dCTP/dUTP (M00053)
